Nucleotide metabolism in Homo sapiens (part 2 of 2)
Subsystem of ecModel_batch (SysBioChalmers/EnzymeConstrained_humanModels), a genome-scale metabolic model of Homo sapiens. It holds 430 reactions and 141 genes.

210. (No2) (HMR_7884No2)
   1.9841e-07 prot_P22392 [extracellular] + pmet_HMR_7884 [nucleus] => ATP [nucleus] + UDP [nucleus]
   Genes: NME2

211. (reversible) (No1) (HMR_7866_REVNo1)
   UMP [nucleus] + UTP [nucleus] + 1.4775e-06 prot_P30085 [extracellular] => 2 UDP [nucleus]
   Genes: CMPK1

212. (reversible) (No1) (HMR_8457_REVNo1)
   dCMP [nucleus] + UTP [nucleus] + 3.8052e-06 prot_P30085 [extracellular] => dCDP [nucleus] + UDP [nucleus]
   Genes: CMPK1

213. (No1) (HMR_8457No1)
   dCDP [nucleus] + UDP [nucleus] + 1.4775e-06 prot_P30085 [extracellular] => dCMP [nucleus] + UTP [nucleus]
   Genes: CMPK1

214. (reversible) (No1) (HMR_8459_REVNo1)
   ATP [nucleus] + dCMP [nucleus] + 3.8052e-06 prot_P30085 [extracellular] => ADP [nucleus] + dCDP [nucleus]
   Genes: CMPK1

215. (No1) (HMR_8459No1)
   ADP [nucleus] + dCDP [nucleus] + 1.4775e-06 prot_P30085 [extracellular] => ATP [nucleus] + dCMP [nucleus]
   Genes: CMPK1

216. (reversible) (No1) (HMR_8462_REVNo1)
   dCMP [nucleus] + GTP [nucleus] + 3.8052e-06 prot_P30085 [extracellular] => dCDP [nucleus] + GDP [nucleus]
   Genes: CMPK1

217. (No1) (HMR_8462No1)
   dCDP [nucleus] + GDP [nucleus] + 7.3099e-06 prot_P30085 [extracellular] => dCMP [nucleus] + GTP [nucleus]
   Genes: CMPK1

218. (No1) (HMR_8472No1)
   CDP [nucleus] + dCDP [nucleus] + 1.4775e-06 prot_P30085 [extracellular] => CMP [nucleus] + dCTP [nucleus]
   Genes: CMPK1

219. (reversible) (No1) (HMR_7872_REVNo1)
   dCTP [nucleus] + UMP [nucleus] + 1.4775e-06 prot_P30085 [extracellular] => dCDP [nucleus] + UDP [nucleus]
   Genes: CMPK1

220. (reversible) (arm) (arm_HMR_7891_REV)
   ATP + dCDP => pmet_HMR_7891_REV  (nucleus)
   Genes: NME1-NME2 or NME1 or NME2

221. (reversible) (No1) (HMR_7891_REVNo1)
   1.0522e-06 prot_P15531 [extracellular] + pmet_HMR_7891_REV [nucleus] => ADP [nucleus] + dCTP [nucleus]
   Genes: NME1

222. (reversible) (No1) (HMR_8472_REVNo1)
   CMP [nucleus] + dCTP [nucleus] + 2.1368e-06 prot_P30085 [extracellular] => CDP [nucleus] + dCDP [nucleus]
   Genes: CMPK1

223. (reversible) (arm) (arm_HMR_7885_REV)
   ATP + CDP => pmet_HMR_7885_REV  (nucleus)
   Genes: NME1-NME2 or NME1 or NME2

224. (reversible) (No1) (HMR_7885_REVNo1)
   1.0522e-06 prot_P15531 [extracellular] + pmet_HMR_7885_REV [nucleus] => ADP [nucleus] + CTP [nucleus]
   Genes: NME1

225. (reversible) (No2) (HMR_7885_REVNo2)
   1.0522e-06 prot_P22392 [extracellular] + pmet_HMR_7885_REV [nucleus] => ADP [nucleus] + CTP [nucleus]
   Genes: NME2

226. (reversible) (No2) (HMR_7891_REVNo2)
   1.0522e-06 prot_P22392 [extracellular] + pmet_HMR_7891_REV [nucleus] => ADP [nucleus] + dCTP [nucleus]
   Genes: NME2

227. (reversible) (No1) (HMR_8468_REVNo1)
   CMP [nucleus] + UTP [nucleus] + 2.1368e-06 prot_P30085 [extracellular] => CDP [nucleus] + UDP [nucleus]
   Genes: CMPK1

228. (reversible) (No2) (HMR_7892_REVNo2)
   1.0522e-06 prot_P22392 [extracellular] + pmet_HMR_7892_REV [nucleus] => ADP [nucleus] + dATP [nucleus]
   Genes: NME2

229. (reversible) (No1) (HMR_7868_REVNo1)
   GTP [nucleus] + UMP [nucleus] + 1.4775e-06 prot_P30085 [extracellular] => GDP [nucleus] + UDP [nucleus]
   Genes: CMPK1

230. (reversible) (No1) (HMR_7876_REVNo1)
   ATP [nucleus] + UMP [nucleus] + 1.4775e-06 prot_P30085 [extracellular] => ADP [nucleus] + UDP [nucleus]
   Genes: CMPK1

231. (No2) (HMR_7892No2)
   1.9841e-07 prot_P22392 [extracellular] + pmet_HMR_7892 [nucleus] => ATP [nucleus] + dADP [nucleus]
   Genes: NME2

232. (No2) (HMR_7891No2)
   1.9841e-07 prot_P22392 [extracellular] + pmet_HMR_7891 [nucleus] => ATP [nucleus] + dCDP [nucleus]
   Genes: NME2

233. (reversible) (arm) (arm_HMR_7888_REV)
   ATP + dGDP => pmet_HMR_7888_REV  (nucleus)
   Genes: NME1-NME2 or NME1 or NME2

234. (reversible) (No1) (HMR_7888_REVNo1)
   1.0522e-06 prot_P15531 [extracellular] + pmet_HMR_7888_REV [nucleus] => ADP [nucleus] + dGTP [nucleus]
   Genes: NME1

235. (reversible) (No1) (HMR_8449_REVNo1)
   CMP [nucleus] + dGTP [nucleus] + 2.1368e-06 prot_P30085 [extracellular] => CDP [nucleus] + dGDP [nucleus]
   Genes: CMPK1

236. (reversible) (No2) (HMR_7888_REVNo2)
   1.0522e-06 prot_P22392 [extracellular] + pmet_HMR_7888_REV [nucleus] => ADP [nucleus] + dGTP [nucleus]
   Genes: NME2

237. (No2) (HMR_7888No2)
   1.9841e-07 prot_P22392 [extracellular] + pmet_HMR_7888 [nucleus] => ATP [nucleus] + dGDP [nucleus]
   Genes: NME2

238. (No2) (HMR_7885No2)
   1.213e-06 prot_P22392 [extracellular] + pmet_HMR_7885 [nucleus] => ATP [nucleus] + CDP [nucleus]
   Genes: NME2

239. (No1) (HMR_7867No1)
   GDP [cytosol] + UDP [cytosol] + 7.3099e-06 prot_P30085 [extracellular] => GTP [cytosol] + UMP [cytosol]
   Genes: CMPK1

240. (No1) (HMR_7868No1)
   GDP [nucleus] + UDP [nucleus] + 7.3099e-06 prot_P30085 [extracellular] => GTP [nucleus] + UMP [nucleus]
   Genes: CMPK1

241. (No1) (HMR_7875No1)
   ADP [mitochondria] + UDP [mitochondria] + 1.4775e-06 prot_Q5EBM0 [extracellular] => ATP [mitochondria] + UMP [mitochondria]
   Genes: CMPK2

242. (arm) (arm_HMR_7717)
   H2O + UMP => pmet_HMR_7717  (mitochondria)
   Genes: NT5C2 or NT5C3A or NT5C or NT5E or NT5C3B

243. (No1) (HMR_7717No1)
   9.6117e-07 prot_P49902 [extracellular] + pmet_HMR_7717 [mitochondria] => Pi [mitochondria] + uridine [mitochondria]
   Genes: NT5C2

244. (No2) (HMR_7717No2)
   9.6117e-07 prot_Q9H0P0 [extracellular] + pmet_HMR_7717 [mitochondria] => Pi [mitochondria] + uridine [mitochondria]
   Genes: NT5C3A

245. (No3) (HMR_7717No3)
   2.8607e-07 prot_Q8TCD5 [extracellular] + pmet_HMR_7717 [mitochondria] => Pi [mitochondria] + uridine [mitochondria]
   Genes: NT5C

246. (No4) (HMR_7717No4)
   9.6117e-07 prot_P21589 [extracellular] + pmet_HMR_7717 [mitochondria] => Pi [mitochondria] + uridine [mitochondria]
   Genes: NT5E

247. (No5) (HMR_7717No5)
   9.6117e-07 prot_Q969T7 [extracellular] + pmet_HMR_7717 [mitochondria] => Pi [mitochondria] + uridine [mitochondria]
   Genes: NT5C3B

248. (reversible) (No1) (HMR_7875_REVNo1)
   ATP [mitochondria] + UMP [mitochondria] + 1.4775e-06 prot_Q5EBM0 [extracellular] => ADP [mitochondria] + UDP [mitochondria]
   Genes: CMPK2

249. (No1) (HMR_7876No1)
   ADP [nucleus] + UDP [nucleus] + 1.4775e-06 prot_P30085 [extracellular] => ATP [nucleus] + UMP [nucleus]
   Genes: CMPK1

250. (arm) (arm_HMR_7882)
   ADP + GTP => pmet_HMR_7882  (nucleus)
   Genes: NME1-NME2 or NME1 or NME2

251. (No1) (HMR_7882No1)
   5.623e-06 prot_P15531 [extracellular] + pmet_HMR_7882 [nucleus] => ATP [nucleus] + GDP [nucleus]
   Genes: NME1

252. (No2) (HMR_7882No2)
   5.623e-06 prot_P22392 [extracellular] + pmet_HMR_7882 [nucleus] => ATP [nucleus] + GDP [nucleus]
   Genes: NME2

253. (arm) (arm_HMR_8083)
   cGMP + H2O => pmet_HMR_8083  (nucleus)
   Genes: PDE4A or PDE8A or ENSG00000112541 or PDE4D or IL18BP or PDE6D or PDE9A or PDE7B or PDE4B or PDE2A or PDE7A

254. (No1) (HMR_8083No1)
   0.00023343 prot_P27815 [extracellular] + pmet_HMR_8083 [nucleus] => GMP [nucleus] + H+ [nucleus]
   Genes: PDE4A

255. (No2) (HMR_8083No2)
   0.00023343 prot_O60658 [extracellular] + pmet_HMR_8083 [nucleus] => GMP [nucleus] + H+ [nucleus]
   Genes: PDE8A

256. (No3) (HMR_8083No3)
   0.00012626 prot_Q9Y233 [extracellular] + pmet_HMR_8083 [nucleus] => GMP [nucleus] + H+ [nucleus]
   Genes: ENSG00000112541

257. (No4) (HMR_8083No4)
   0.00023343 prot_Q08499 [extracellular] + pmet_HMR_8083 [nucleus] => GMP [nucleus] + H+ [nucleus]
   Genes: PDE4D

258. (No5) (HMR_8083No5)
   0.00012626 prot_O95998 [extracellular] + pmet_HMR_8083 [nucleus] => GMP [nucleus] + H+ [nucleus]
   Genes: IL18BP

259. (No6) (HMR_8083No6)
   0.00012626 prot_O43924 [extracellular] + pmet_HMR_8083 [nucleus] => GMP [nucleus] + H+ [nucleus]
   Genes: PDE6D

260. (No7) (HMR_8083No7)
   0.00012626 prot_O76083 [extracellular] + pmet_HMR_8083 [nucleus] => GMP [nucleus] + H+ [nucleus]
   Genes: PDE9A

261. (No8) (HMR_8083No8)
   0.00023343 prot_Q9NP56 [extracellular] + pmet_HMR_8083 [nucleus] => GMP [nucleus] + H+ [nucleus]
   Genes: PDE7B

262. (No9) (HMR_8083No9)
   0.00023343 prot_Q07343 [extracellular] + pmet_HMR_8083 [nucleus] => GMP [nucleus] + H+ [nucleus]
   Genes: PDE4B

263. (No10) (HMR_8083No10)
   4.1646e-07 prot_O00408 [extracellular] + pmet_HMR_8083 [nucleus] => GMP [nucleus] + H+ [nucleus]
   Genes: PDE2A

264. (No11) (HMR_8083No11)
   0.00023343 prot_Q13946 [extracellular] + pmet_HMR_8083 [nucleus] => GMP [nucleus] + H+ [nucleus]
   Genes: PDE7A

265. (arm) (arm_HMR_8085)
   cGMP + H2O => pmet_HMR_8085  (Golgi apparatus)
   Genes: PDE4A or PDE8A or ENSG00000112541 or PDE4D or IL18BP or PDE6D or PDE9A or PDE7B or PDE4B or PDE2A or PDE7A

266. (No1) (HMR_8085No1)
   0.00023343 prot_P27815 [extracellular] + pmet_HMR_8085 [Golgi apparatus] => GMP [Golgi apparatus] + H+ [Golgi apparatus]
   Genes: PDE4A

267. (No2) (HMR_8085No2)
   0.00023343 prot_O60658 [extracellular] + pmet_HMR_8085 [Golgi apparatus] => GMP [Golgi apparatus] + H+ [Golgi apparatus]
   Genes: PDE8A

268. (No3) (HMR_8085No3)
   0.00012626 prot_Q9Y233 [extracellular] + pmet_HMR_8085 [Golgi apparatus] => GMP [Golgi apparatus] + H+ [Golgi apparatus]
   Genes: ENSG00000112541

269. (No4) (HMR_8085No4)
   0.00023343 prot_Q08499 [extracellular] + pmet_HMR_8085 [Golgi apparatus] => GMP [Golgi apparatus] + H+ [Golgi apparatus]
   Genes: PDE4D

270. (No5) (HMR_8085No5)
   0.00012626 prot_O95998 [extracellular] + pmet_HMR_8085 [Golgi apparatus] => GMP [Golgi apparatus] + H+ [Golgi apparatus]
   Genes: IL18BP

271. (No6) (HMR_8085No6)
   0.00012626 prot_O43924 [extracellular] + pmet_HMR_8085 [Golgi apparatus] => GMP [Golgi apparatus] + H+ [Golgi apparatus]
   Genes: PDE6D

272. (No7) (HMR_8085No7)
   0.00012626 prot_O76083 [extracellular] + pmet_HMR_8085 [Golgi apparatus] => GMP [Golgi apparatus] + H+ [Golgi apparatus]
   Genes: PDE9A

273. (No8) (HMR_8085No8)
   0.00023343 prot_Q9NP56 [extracellular] + pmet_HMR_8085 [Golgi apparatus] => GMP [Golgi apparatus] + H+ [Golgi apparatus]
   Genes: PDE7B

274. (No9) (HMR_8085No9)
   0.00023343 prot_Q07343 [extracellular] + pmet_HMR_8085 [Golgi apparatus] => GMP [Golgi apparatus] + H+ [Golgi apparatus]
   Genes: PDE4B

275. (No10) (HMR_8085No10)
   4.1646e-07 prot_O00408 [extracellular] + pmet_HMR_8085 [Golgi apparatus] => GMP [Golgi apparatus] + H+ [Golgi apparatus]
   Genes: PDE2A

276. (No11) (HMR_8085No11)
   0.00023343 prot_Q13946 [extracellular] + pmet_HMR_8085 [Golgi apparatus] => GMP [Golgi apparatus] + H+ [Golgi apparatus]
   Genes: PDE7A

277. (arm) (arm_HMR_8087)
   cAMP + H2O => pmet_HMR_8087  (Golgi apparatus)
   Genes: PDE4A or PDE8A or ENSG00000112541 or PDE4D or IL18BP or PDE6D or PDE9A or PDE7B or PDE4B or PDE2A or PDE7A

278. (No1) (HMR_8087No1)
   4.1459e-05 prot_P27815 [extracellular] + pmet_HMR_8087 [Golgi apparatus] => AMP [Golgi apparatus] + H+ [Golgi apparatus]
   Genes: PDE4A

279. (No2) (HMR_8087No2)
   4.1459e-05 prot_O60658 [extracellular] + pmet_HMR_8087 [Golgi apparatus] => AMP [Golgi apparatus] + H+ [Golgi apparatus]
   Genes: PDE8A

280. (No3) (HMR_8087No3)
   4.8991e-07 prot_Q9Y233 [extracellular] + pmet_HMR_8087 [Golgi apparatus] => AMP [Golgi apparatus] + H+ [Golgi apparatus]
   Genes: ENSG00000112541

281. (No4) (HMR_8087No4)
   4.1459e-05 prot_Q08499 [extracellular] + pmet_HMR_8087 [Golgi apparatus] => AMP [Golgi apparatus] + H+ [Golgi apparatus]
   Genes: PDE4D

282. (No5) (HMR_8087No5)
   4.1459e-05 prot_O95998 [extracellular] + pmet_HMR_8087 [Golgi apparatus] => AMP [Golgi apparatus] + H+ [Golgi apparatus]
   Genes: IL18BP

283. (No6) (HMR_8087No6)
   4.1459e-05 prot_O43924 [extracellular] + pmet_HMR_8087 [Golgi apparatus] => AMP [Golgi apparatus] + H+ [Golgi apparatus]
   Genes: PDE6D

284. (No7) (HMR_8087No7)
   6.3131e-08 prot_O76083 [extracellular] + pmet_HMR_8087 [Golgi apparatus] => AMP [Golgi apparatus] + H+ [Golgi apparatus]
   Genes: PDE9A

285. (No8) (HMR_8087No8)
   4.1459e-05 prot_Q9NP56 [extracellular] + pmet_HMR_8087 [Golgi apparatus] => AMP [Golgi apparatus] + H+ [Golgi apparatus]
   Genes: PDE7B

286. (No9) (HMR_8087No9)
   4.1459e-05 prot_Q07343 [extracellular] + pmet_HMR_8087 [Golgi apparatus] => AMP [Golgi apparatus] + H+ [Golgi apparatus]
   Genes: PDE4B

287. (No10) (HMR_8087No10)
   4.8991e-07 prot_O00408 [extracellular] + pmet_HMR_8087 [Golgi apparatus] => AMP [Golgi apparatus] + H+ [Golgi apparatus]
   Genes: PDE2A

288. (No11) (HMR_8087No11)
   4.1459e-05 prot_Q13946 [extracellular] + pmet_HMR_8087 [Golgi apparatus] => AMP [Golgi apparatus] + H+ [Golgi apparatus]
   Genes: PDE7A

289. (arm) (arm_HMR_8443)
   ADP-glucose + H2O => pmet_HMR_8443  (cytosol)
   Genes: NUDT5 or ADPRM or NUDT9

290. (No1) (HMR_8443No1)
   1.9984e-06 prot_Q9UKK9 [extracellular] + pmet_HMR_8443 [cytosol] => AMP [cytosol] + glucose-1-phosphate [cytosol] + 2 H+ [cytosol]
   Genes: NUDT5

291. (No2) (HMR_8443No2)
   1.298e-06 prot_Q3LIE5 [extracellular] + pmet_HMR_8443 [cytosol] => AMP [cytosol] + glucose-1-phosphate [cytosol] + 2 H+ [cytosol]
   Genes: ADPRM

292. (No3) (HMR_8443No3)
   3.0525e-05 prot_Q9BW91 [extracellular] + pmet_HMR_8443 [cytosol] => AMP [cytosol] + glucose-1-phosphate [cytosol] + 2 H+ [cytosol]
   Genes: NUDT9

293. (arm) (arm_HMR_8444)
   ADP-mannose + H2O => pmet_HMR_8444  (cytosol)
   Genes: NUDT5 or ADPRM or NUDT9

294. (No1) (HMR_8444No1)
   2.8345e-06 prot_Q9UKK9 [extracellular] + pmet_HMR_8444 [cytosol] => AMP [cytosol] + 2 H+ [cytosol] + mannose-1-phosphate [cytosol]
   Genes: NUDT5

295. (No2) (HMR_8444No2)
   1.1574e-06 prot_Q3LIE5 [extracellular] + pmet_HMR_8444 [cytosol] => AMP [cytosol] + 2 H+ [cytosol] + mannose-1-phosphate [cytosol]
   Genes: ADPRM

296. (No3) (HMR_8444No3)
   4.6296e-06 prot_Q9BW91 [extracellular] + pmet_HMR_8444 [cytosol] => AMP [cytosol] + 2 H+ [cytosol] + mannose-1-phosphate [cytosol]
   Genes: NUDT9

297. (No1) (HMR_8473No1)
   deoxyadenosine + H2O + 1.5432e-06 prot_P00813 => deoxyinosine + NH3  (extracellular)
   Genes: ADA

298. (arm) (arm_HMR_8474)
   ATP + 2 H2O => pmet_HMR_8474  (extracellular)
   Genes: ENTPD1 or ENTPD3 or CANT1 or ENTPD5 or ENTPD4 or ENTPD6

299. (No1) (HMR_8474No1)
   3.23e-07 prot_P49961 + pmet_HMR_8474 => AMP + 2 H+ + 2 Pi  (extracellular)
   Genes: ENTPD1

300. (No2) (HMR_8474No2)
   3.23e-07 prot_O75355 + pmet_HMR_8474 => AMP + 2 H+ + 2 Pi  (extracellular)
   Genes: ENTPD3

301. (No3) (HMR_8474No3)
   1.1671e-06 prot_Q8WVQ1 + pmet_HMR_8474 => AMP + 2 H+ + 2 Pi  (extracellular)
   Genes: CANT1

302. (No4) (HMR_8474No4)
   7.2527e-08 prot_O75356 + pmet_HMR_8474 => AMP + 2 H+ + 2 Pi  (extracellular)
   Genes: ENTPD5

303. (No5) (HMR_8474No5)
   1.1671e-06 prot_Q9Y227 + pmet_HMR_8474 => AMP + 2 H+ + 2 Pi  (extracellular)
   Genes: ENTPD4

304. (No6) (HMR_8474No6)
   1.1671e-06 prot_O75354 + pmet_HMR_8474 => AMP + 2 H+ + 2 Pi  (extracellular)
   Genes: ENTPD6

305. (arm) (arm_HMR_8482)
   H+ + NADPH + oxidized thioredoxin => pmet_HMR_8482  (mitochondria)
   Genes: TXNRD2 or TXNRD3 or TXNRD1

306. (No1) (HMR_8482No1)
   8.3417e-06 prot_Q9NNW7 [extracellular] + pmet_HMR_8482 [mitochondria] => NADP+ [mitochondria] + thioredoxin [mitochondria]
   Genes: TXNRD2

307. (No2) (HMR_8482No2)
   8.3417e-06 prot_Q86VQ6 [extracellular] + pmet_HMR_8482 [mitochondria] => NADP+ [mitochondria] + thioredoxin [mitochondria]
   Genes: TXNRD3

308. (No3) (HMR_8482No3)
   8.3417e-06 prot_Q16881 [extracellular] + pmet_HMR_8482 [mitochondria] => NADP+ [mitochondria] + thioredoxin [mitochondria]
   Genes: TXNRD1

309. (arm) (arm_HMR_8485)
   H2O + UDP => pmet_HMR_8485  (Golgi apparatus)
   Genes: CANT1 or ENTPD4 or ENTPD6

310. (No1) (HMR_8485No1)
   1.1671e-06 prot_Q8WVQ1 [extracellular] + pmet_HMR_8485 [Golgi apparatus] => H+ [Golgi apparatus] + Pi [Golgi apparatus] + UMP [Golgi apparatus]
   Genes: CANT1

311. (No2) (HMR_8485No2)
   1.1671e-06 prot_Q9Y227 [extracellular] + pmet_HMR_8485 [Golgi apparatus] => H+ [Golgi apparatus] + Pi [Golgi apparatus] + UMP [Golgi apparatus]
   Genes: ENTPD4

312. (No3) (HMR_8485No3)
   1.1671e-06 prot_O75354 [extracellular] + pmet_HMR_8485 [Golgi apparatus] => H+ [Golgi apparatus] + Pi [Golgi apparatus] + UMP [Golgi apparatus]
   Genes: ENTPD6

313. (arm) (arm_HMR_8487)
   H2O + UMP => pmet_HMR_8487  (extracellular)
   Genes: NT5C3A or NT5E

314. (No1) (HMR_8487No1)
   9.6117e-07 prot_Q9H0P0 + pmet_HMR_8487 => Pi + uridine  (extracellular)
   Genes: NT5C3A

315. (No2) (HMR_8487No2)
   9.6117e-07 prot_P21589 + pmet_HMR_8487 => Pi + uridine  (extracellular)
   Genes: NT5E

316. (No1) (HMR_8488No1)
   H2O [cytosol] + XTP [cytosol] + 4.2735e-07 prot_Q9BY32 [extracellular] => H+ [cytosol] + PPi [cytosol] + xanthosine-5-phosphate [cytosol]
   Genes: ITPA

317. (No1) (HMR_8489No1)
   H2O [cytosol] + ITP [cytosol] + 4.2735e-07 prot_Q9BY32 [extracellular] => H+ [cytosol] + IMP [cytosol] + PPi [cytosol]
   Genes: ITPA

318. (reversible) (No1) (HMR_3967_REVNo1)
   CMP [cytosol] + GTP [cytosol] + 2.1368e-06 prot_P30085 [extracellular] => CDP [cytosol] + GDP [cytosol]
   Genes: CMPK1

319. (reversible) (No1) (HMR_4024_REVNo1)
   ATP [cytosol] + CMP [cytosol] + 2.1368e-06 prot_P30085 [extracellular] => ADP [cytosol] + CDP [cytosol]
   Genes: CMPK1

320. (reversible) (No1) (HMR_4026_REVNo1)
   ATP [mitochondria] + CMP [mitochondria] + 2.1368e-06 prot_Q5EBM0 [extracellular] => ADP [mitochondria] + CDP [mitochondria]
   Genes: CMPK2

321. (No1) (HMR_4026No1)
   ADP [mitochondria] + CDP [mitochondria] + 1.4775e-06 prot_Q5EBM0 [extracellular] => ATP [mitochondria] + CMP [mitochondria]
   Genes: CMPK2

322. (reversible) (No1) (HMR_7800_REVNo1)
   AMP [cytosol] + GTP [cytosol] + 3.2978e-07 prot_Q9Y6K8 [extracellular] => ADP [cytosol] + GDP [cytosol]
   Genes: AK5

323. (reversible) (No1) (HMR_7801_REVNo1)
   AMP [mitochondria] + GTP [mitochondria] + 2.3742e-06 prot_Q9UIJ7 [extracellular] => ADP [mitochondria] + GDP [mitochondria]
   Genes: AK3

324. (reversible) (arm) (arm_HMR_7882_REV)
   ATP + GDP => pmet_HMR_7882_REV  (nucleus)
   Genes: NME1-NME2 or NME1 or NME2

325. (reversible) (No1) (HMR_7882_REVNo1)
   1.0522e-06 prot_P15531 [extracellular] + pmet_HMR_7882_REV [nucleus] => ADP [nucleus] + GTP [nucleus]
   Genes: NME1

326. (reversible) (No2) (HMR_7882_REVNo2)
   1.0522e-06 prot_P22392 [extracellular] + pmet_HMR_7882_REV [nucleus] => ADP [nucleus] + GTP [nucleus]
   Genes: NME2

327. (reversible) (arm) (arm_HMR_7883_REV)
   ATP + UDP => pmet_HMR_7883_REV  (mitochondria)
   Genes: NME1-NME2 or NME3 or NME4 or NME7 or AK9 or NME6 or NME1 or NME2

328. (reversible) (No1) (HMR_7883_REVNo1)
   1.0522e-06 prot_Q13232 [extracellular] + pmet_HMR_7883_REV [mitochondria] => ADP [mitochondria] + UTP [mitochondria]
   Genes: NME3

329. (arm) (arm_HMR_7883)
   ADP + UTP => pmet_HMR_7883  (mitochondria)
   Genes: NME1-NME2 or NME3 or NME4 or NME7 or AK9 or NME6 or NME1 or NME2

330. (No1) (HMR_7883No1)
   1.9841e-07 prot_Q13232 [extracellular] + pmet_HMR_7883 [mitochondria] => ATP [mitochondria] + UDP [mitochondria]
   Genes: NME3

331. (No2) (HMR_7883No2)
   1.9841e-07 prot_O00746 [extracellular] + pmet_HMR_7883 [mitochondria] => ATP [mitochondria] + UDP [mitochondria]
   Genes: NME4

332. (No3) (HMR_7883No3)
   1.9841e-07 prot_Q9Y5B8 [extracellular] + pmet_HMR_7883 [mitochondria] => ATP [mitochondria] + UDP [mitochondria]
   Genes: NME7

333. (No4) (HMR_7883No4)
   5.5556e-07 prot_Q5TCS8 [extracellular] + pmet_HMR_7883 [mitochondria] => ATP [mitochondria] + UDP [mitochondria]
   Genes: AK9

334. (No5) (HMR_7883No5)
   1.9841e-07 prot_O75414 [extracellular] + pmet_HMR_7883 [mitochondria] => ATP [mitochondria] + UDP [mitochondria]
   Genes: NME6

335. (No6) (HMR_7883No6)
   1.9841e-07 prot_P15531 [extracellular] + pmet_HMR_7883 [mitochondria] => ATP [mitochondria] + UDP [mitochondria]
   Genes: NME1

336. (No7) (HMR_7883No7)
   1.9841e-07 prot_P22392 [extracellular] + pmet_HMR_7883 [mitochondria] => ATP [mitochondria] + UDP [mitochondria]
   Genes: NME2

337. (reversible) (No2) (HMR_7883_REVNo2)
   1.0522e-06 prot_O00746 [extracellular] + pmet_HMR_7883_REV [mitochondria] => ADP [mitochondria] + UTP [mitochondria]
   Genes: NME4

338. (reversible) (No3) (HMR_7883_REVNo3)
   1.0522e-06 prot_Q9Y5B8 [extracellular] + pmet_HMR_7883_REV [mitochondria] => ADP [mitochondria] + UTP [mitochondria]
   Genes: NME7

339. (reversible) (No4) (HMR_7883_REVNo4)
   1.0522e-06 prot_Q5TCS8 [extracellular] + pmet_HMR_7883_REV [mitochondria] => ADP [mitochondria] + UTP [mitochondria]
   Genes: AK9

340. (reversible) (No5) (HMR_7883_REVNo5)
   1.0522e-06 prot_O75414 [extracellular] + pmet_HMR_7883_REV [mitochondria] => ADP [mitochondria] + UTP [mitochondria]
   Genes: NME6

341. (reversible) (No6) (HMR_7883_REVNo6)
   1.0522e-06 prot_P15531 [extracellular] + pmet_HMR_7883_REV [mitochondria] => ADP [mitochondria] + UTP [mitochondria]
   Genes: NME1

342. (reversible) (No7) (HMR_7883_REVNo7)
   1.0522e-06 prot_P22392 [extracellular] + pmet_HMR_7883_REV [mitochondria] => ADP [mitochondria] + UTP [mitochondria]
   Genes: NME2

343. (reversible) (arm) (arm_HMR_7884_REV)
   ATP + UDP => pmet_HMR_7884_REV  (nucleus)
   Genes: NME1-NME2 or NME1 or NME2

344. (reversible) (No1) (HMR_7884_REVNo1)
   1.0522e-06 prot_P15531 [extracellular] + pmet_HMR_7884_REV [nucleus] => ADP [nucleus] + UTP [nucleus]
   Genes: NME1

345. (reversible) (No2) (HMR_7884_REVNo2)
   1.0522e-06 prot_P22392 [extracellular] + pmet_HMR_7884_REV [nucleus] => ADP [nucleus] + UTP [nucleus]
   Genes: NME2

346. (reversible) (No1) (HMR_8458_REVNo1)
   ATP [nucleus] + CMP [nucleus] + 2.1368e-06 prot_P30085 [extracellular] => ADP [nucleus] + CDP [nucleus]
   Genes: CMPK1

347. (reversible) (No1) (HMR_8464_REVNo1)
   CMP [nucleus] + GTP [nucleus] + 2.1368e-06 prot_P30085 [extracellular] => CDP [nucleus] + GDP [nucleus]
   Genes: CMPK1

348. (No1) (HMR_4640No1)
   ATP [mitochondria] + dUMP [mitochondria] + 5.787e-05 prot_P23919 [extracellular] => ADP [mitochondria] + dUDP [mitochondria]
   Genes: DTYMK

349. (No1) (HMR_4641No1)
   ATP [cytosol] + deoxyuridine [cytosol] + 5.2411e-05 prot_P04183 [extracellular] => ADP [cytosol] + dUMP [cytosol] + H+ [cytosol]
   Genes: TK1

350. (No1) (HMR_4680No1)
   2-deoxy-D-ribose-1-phosphate [cytosol] + uracil [cytosol] + 6.5591e-05 prot_Q16831 [extracellular] => deoxyuridine [cytosol] + Pi [cytosol]
   Genes: UPP1

351. (reversible) (No1) (HMR_4680_REVNo1)
   deoxyuridine [cytosol] + Pi [cytosol] + 6.5591e-05 prot_Q16831 [extracellular] => 2-deoxy-D-ribose-1-phosphate [cytosol] + uracil [cytosol]
   Genes: UPP1

352. (No1) (HMR_6625No1)
   ATP [mitochondria] + deoxyuridine [mitochondria] + 5.2411e-05 prot_O00142 [extracellular] => ADP [mitochondria] + dUMP [mitochondria] + H+ [mitochondria]
   Genes: TK2

353. (No1) (HMR_6626No1)
   dUMP [mitochondria] + H2O [mitochondria] + 2.8607e-07 prot_Q8TCD5 [extracellular] => deoxyuridine [mitochondria] + Pi [mitochondria]
   Genes: NT5C

354. (arm) (arm_HMR_7878)
   ADP + dITP => pmet_HMR_7878  (cytosol)
   Genes: NME1-NME2 or NME3 or NME4 or NME7 or NME6 or NME1 or NME2

355. (No1) (HMR_7878No1)
   1.9841e-07 prot_Q13232 [extracellular] + pmet_HMR_7878 [cytosol] => ATP [cytosol] + dIDP [cytosol]
   Genes: NME3

356. (reversible) (arm) (arm_HMR_7878_REV)
   ATP + dIDP => pmet_HMR_7878_REV  (cytosol)
   Genes: NME1-NME2 or NME3 or NME4 or NME7 or NME6 or NME1 or NME2

357. (reversible) (No1) (HMR_7878_REVNo1)
   1.0522e-06 prot_Q13232 [extracellular] + pmet_HMR_7878_REV [cytosol] => ADP [cytosol] + dITP [cytosol]
   Genes: NME3

358. (No1) (HMR_7879No1)
   dITP [cytosol] + H2O [cytosol] + 4.2735e-07 prot_Q9BY32 [extracellular] => dIMP [cytosol] + H+ [cytosol] + PPi [cytosol]
   Genes: ITPA

359. (No1) (HMR_7880No1)
   dIMP [cytosol] + H2O [cytosol] + 2.8607e-07 prot_Q8TCD5 [extracellular] => deoxyinosine [cytosol] + Pi [cytosol]
   Genes: NT5C

360. (reversible) (No2) (HMR_7878_REVNo2)
   1.0522e-06 prot_O00746 [extracellular] + pmet_HMR_7878_REV [cytosol] => ADP [cytosol] + dITP [cytosol]
   Genes: NME4

361. (reversible) (No3) (HMR_7878_REVNo3)
   1.0522e-06 prot_Q9Y5B8 [extracellular] + pmet_HMR_7878_REV [cytosol] => ADP [cytosol] + dITP [cytosol]
   Genes: NME7

362. (reversible) (No4) (HMR_7878_REVNo4)
   1.0522e-06 prot_O75414 [extracellular] + pmet_HMR_7878_REV [cytosol] => ADP [cytosol] + dITP [cytosol]
   Genes: NME6

363. (reversible) (No5) (HMR_7878_REVNo5)
   1.0522e-06 prot_P15531 [extracellular] + pmet_HMR_7878_REV [cytosol] => ADP [cytosol] + dITP [cytosol]
   Genes: NME1

364. (reversible) (No6) (HMR_7878_REVNo6)
   1.0522e-06 prot_P22392 [extracellular] + pmet_HMR_7878_REV [cytosol] => ADP [cytosol] + dITP [cytosol]
   Genes: NME2

365. (No2) (HMR_7878No2)
   1.9841e-07 prot_O00746 [extracellular] + pmet_HMR_7878 [cytosol] => ATP [cytosol] + dIDP [cytosol]
   Genes: NME4

366. (No3) (HMR_7878No3)
   1.9841e-07 prot_Q9Y5B8 [extracellular] + pmet_HMR_7878 [cytosol] => ATP [cytosol] + dIDP [cytosol]
   Genes: NME7

367. (No4) (HMR_7878No4)
   1.9841e-07 prot_O75414 [extracellular] + pmet_HMR_7878 [cytosol] => ATP [cytosol] + dIDP [cytosol]
   Genes: NME6

368. (No5) (HMR_7878No5)
   1.9841e-07 prot_P15531 [extracellular] + pmet_HMR_7878 [cytosol] => ATP [cytosol] + dIDP [cytosol]
   Genes: NME1

369. (No6) (HMR_7878No6)
   1.9841e-07 prot_P22392 [extracellular] + pmet_HMR_7878 [cytosol] => ATP [cytosol] + dIDP [cytosol]
   Genes: NME2

370. (arm) (arm_HMR_7881)
   ADP + dITP => pmet_HMR_7881  (nucleus)
   Genes: NME1-NME2 or NME1 or NME2

371. (No1) (HMR_7881No1)
   1.9841e-07 prot_P15531 [extracellular] + pmet_HMR_7881 [nucleus] => ATP [nucleus] + dIDP [nucleus]
   Genes: NME1

372. (reversible) (arm) (arm_HMR_7881_REV)
   ATP + dIDP => pmet_HMR_7881_REV  (nucleus)
   Genes: NME1-NME2 or NME1 or NME2

373. (reversible) (No1) (HMR_7881_REVNo1)
   1.0522e-06 prot_P15531 [extracellular] + pmet_HMR_7881_REV [nucleus] => ADP [nucleus] + dITP [nucleus]
   Genes: NME1

374. (reversible) (No2) (HMR_7881_REVNo2)
   1.0522e-06 prot_P22392 [extracellular] + pmet_HMR_7881_REV [nucleus] => ADP [nucleus] + dITP [nucleus]
   Genes: NME2

375. (No2) (HMR_7881No2)
   1.9841e-07 prot_P22392 [extracellular] + pmet_HMR_7881 [nucleus] => ATP [nucleus] + dIDP [nucleus]
   Genes: NME2

376. (arm) (arm_HMR_7886)
   ADP + dTTP => pmet_HMR_7886  (mitochondria)
   Genes: NME1-NME2 or NME3 or NME4 or NME7 or AK9 or NME6 or NME1 or NME2

377. (No1) (HMR_7886No1)
   1.9841e-07 prot_Q13232 [extracellular] + pmet_HMR_7886 [mitochondria] => ATP [mitochondria] + dTDP [mitochondria]
   Genes: NME3

378. (reversible) (arm) (arm_HMR_7886_REV)
   ATP + dTDP => pmet_HMR_7886_REV  (mitochondria)
   Genes: NME1-NME2 or NME3 or NME4 or NME7 or AK9 or NME6 or NME1 or NME2

379. (reversible) (No1) (HMR_7886_REVNo1)
   2.0886e-05 prot_Q13232 [extracellular] + pmet_HMR_7886_REV [mitochondria] => ADP [mitochondria] + dTTP [mitochondria]
   Genes: NME3

380. (reversible) (No2) (HMR_7886_REVNo2)
   2.0886e-05 prot_O00746 [extracellular] + pmet_HMR_7886_REV [mitochondria] => ADP [mitochondria] + dTTP [mitochondria]
   Genes: NME4

381. (reversible) (No3) (HMR_7886_REVNo3)
   2.0886e-05 prot_Q9Y5B8 [extracellular] + pmet_HMR_7886_REV [mitochondria] => ADP [mitochondria] + dTTP [mitochondria]
   Genes: NME7

382. (reversible) (No4) (HMR_7886_REVNo4)
   2.0886e-05 prot_Q5TCS8 [extracellular] + pmet_HMR_7886_REV [mitochondria] => ADP [mitochondria] + dTTP [mitochondria]
   Genes: AK9

383. (reversible) (No5) (HMR_7886_REVNo5)
   2.0886e-05 prot_O75414 [extracellular] + pmet_HMR_7886_REV [mitochondria] => ADP [mitochondria] + dTTP [mitochondria]
   Genes: NME6

384. (reversible) (No6) (HMR_7886_REVNo6)
   2.0886e-05 prot_P15531 [extracellular] + pmet_HMR_7886_REV [mitochondria] => ADP [mitochondria] + dTTP [mitochondria]
   Genes: NME1

385. (reversible) (No7) (HMR_7886_REVNo7)
   2.0886e-05 prot_P22392 [extracellular] + pmet_HMR_7886_REV [mitochondria] => ADP [mitochondria] + dTTP [mitochondria]
   Genes: NME2

386. (No2) (HMR_7886No2)
   1.9841e-07 prot_O00746 [extracellular] + pmet_HMR_7886 [mitochondria] => ATP [mitochondria] + dTDP [mitochondria]
   Genes: NME4

387. (No3) (HMR_7886No3)
   1.9841e-07 prot_Q9Y5B8 [extracellular] + pmet_HMR_7886 [mitochondria] => ATP [mitochondria] + dTDP [mitochondria]
   Genes: NME7

388. (No4) (HMR_7886No4)
   5.5556e-07 prot_Q5TCS8 [extracellular] + pmet_HMR_7886 [mitochondria] => ATP [mitochondria] + dTDP [mitochondria]
   Genes: AK9

389. (No5) (HMR_7886No5)
   1.9841e-07 prot_O75414 [extracellular] + pmet_HMR_7886 [mitochondria] => ATP [mitochondria] + dTDP [mitochondria]
   Genes: NME6

390. (No6) (HMR_7886No6)
   1.9841e-07 prot_P15531 [extracellular] + pmet_HMR_7886 [mitochondria] => ATP [mitochondria] + dTDP [mitochondria]
   Genes: NME1

391. (No7) (HMR_7886No7)
   1.9841e-07 prot_P22392 [extracellular] + pmet_HMR_7886 [mitochondria] => ATP [mitochondria] + dTDP [mitochondria]
   Genes: NME2

392. (arm) (arm_HMR_7887)
   ADP + dTTP => pmet_HMR_7887  (nucleus)
   Genes: NME1-NME2 or NME1 or NME2

393. (No1) (HMR_7887No1)
   1.9841e-07 prot_P15531 [extracellular] + pmet_HMR_7887 [nucleus] => ATP [nucleus] + dTDP [nucleus]
   Genes: NME1

394. (reversible) (arm) (arm_HMR_7887_REV)
   ATP + dTDP => pmet_HMR_7887_REV  (nucleus)
   Genes: NME1-NME2 or NME1 or NME2

395. (reversible) (No1) (HMR_7887_REVNo1)
   2.0886e-05 prot_P15531 [extracellular] + pmet_HMR_7887_REV [nucleus] => ADP [nucleus] + dTTP [nucleus]
   Genes: NME1

396. (reversible) (No2) (HMR_7887_REVNo2)
   2.0886e-05 prot_P22392 [extracellular] + pmet_HMR_7887_REV [nucleus] => ADP [nucleus] + dTTP [nucleus]
   Genes: NME2

397. (No2) (HMR_7887No2)
   1.9841e-07 prot_P22392 [extracellular] + pmet_HMR_7887 [nucleus] => ATP [nucleus] + dTDP [nucleus]
   Genes: NME2

398. (arm) (arm_HMR_7889)
   ADP + dUTP => pmet_HMR_7889  (nucleus)
   Genes: NME1-NME2 or NME1 or NME2

399. (No1) (HMR_7889No1)
   1.9841e-07 prot_P15531 [extracellular] + pmet_HMR_7889 [nucleus] => ATP [nucleus] + dUDP [nucleus]
   Genes: NME1

400. (reversible) (arm) (arm_HMR_7889_REV)
   ATP + dUDP => pmet_HMR_7889_REV  (nucleus)
   Genes: NME1-NME2 or NME1 or NME2

401. (reversible) (No1) (HMR_7889_REVNo1)
   1.0522e-06 prot_P15531 [extracellular] + pmet_HMR_7889_REV [nucleus] => ADP [nucleus] + dUTP [nucleus]
   Genes: NME1

402. (No1) (HMR_8483No1)
   dUTP [nucleus] + H2O [nucleus] + 3.0292e-05 prot_P33316 [extracellular] => dUMP [nucleus] + H+ [nucleus] + PPi [nucleus]
   Genes: DUT

403. (reversible) (No2) (HMR_7889_REVNo2)
   1.0522e-06 prot_P22392 [extracellular] + pmet_HMR_7889_REV [nucleus] => ADP [nucleus] + dUTP [nucleus]
   Genes: NME2

404. (No2) (HMR_7889No2)
   1.9841e-07 prot_P22392 [extracellular] + pmet_HMR_7889 [nucleus] => ATP [nucleus] + dUDP [nucleus]
   Genes: NME2

405. (arm) (arm_HMR_7890)
   ADP + dCTP => pmet_HMR_7890  (mitochondria)
   Genes: NME1-NME2 or NME3 or NME4 or NME7 or AK9 or NME6 or NME1 or NME2

406. (No1) (HMR_7890No1)
   1.9841e-07 prot_Q13232 [extracellular] + pmet_HMR_7890 [mitochondria] => ATP [mitochondria] + dCDP [mitochondria]
   Genes: NME3

407. (reversible) (arm) (arm_HMR_7890_REV)
   ATP + dCDP => pmet_HMR_7890_REV  (mitochondria)
   Genes: NME1-NME2 or NME3 or NME4 or NME7 or AK9 or NME6 or NME1 or NME2

408. (reversible) (No1) (HMR_7890_REVNo1)
   1.0522e-06 prot_Q13232 [extracellular] + pmet_HMR_7890_REV [mitochondria] => ADP [mitochondria] + dCTP [mitochondria]
   Genes: NME3

409. (reversible) (No2) (HMR_7890_REVNo2)
   1.0522e-06 prot_O00746 [extracellular] + pmet_HMR_7890_REV [mitochondria] => ADP [mitochondria] + dCTP [mitochondria]
   Genes: NME4

410. (reversible) (No3) (HMR_7890_REVNo3)
   1.0522e-06 prot_Q9Y5B8 [extracellular] + pmet_HMR_7890_REV [mitochondria] => ADP [mitochondria] + dCTP [mitochondria]
   Genes: NME7

411. (reversible) (No4) (HMR_7890_REVNo4)
   1.0522e-06 prot_Q5TCS8 [extracellular] + pmet_HMR_7890_REV [mitochondria] => ADP [mitochondria] + dCTP [mitochondria]
   Genes: AK9

412. (reversible) (No5) (HMR_7890_REVNo5)
   1.0522e-06 prot_O75414 [extracellular] + pmet_HMR_7890_REV [mitochondria] => ADP [mitochondria] + dCTP [mitochondria]
   Genes: NME6

413. (reversible) (No6) (HMR_7890_REVNo6)
   1.0522e-06 prot_P15531 [extracellular] + pmet_HMR_7890_REV [mitochondria] => ADP [mitochondria] + dCTP [mitochondria]
   Genes: NME1

414. (reversible) (No7) (HMR_7890_REVNo7)
   1.0522e-06 prot_P22392 [extracellular] + pmet_HMR_7890_REV [mitochondria] => ADP [mitochondria] + dCTP [mitochondria]
   Genes: NME2

415. (No2) (HMR_7890No2)
   1.9841e-07 prot_O00746 [extracellular] + pmet_HMR_7890 [mitochondria] => ATP [mitochondria] + dCDP [mitochondria]
   Genes: NME4

416. (No3) (HMR_7890No3)
   1.9841e-07 prot_Q9Y5B8 [extracellular] + pmet_HMR_7890 [mitochondria] => ATP [mitochondria] + dCDP [mitochondria]
   Genes: NME7

417. (No4) (HMR_7890No4)
   5.5556e-07 prot_Q5TCS8 [extracellular] + pmet_HMR_7890 [mitochondria] => ATP [mitochondria] + dCDP [mitochondria]
   Genes: AK9

418. (No5) (HMR_7890No5)
   1.9841e-07 prot_O75414 [extracellular] + pmet_HMR_7890 [mitochondria] => ATP [mitochondria] + dCDP [mitochondria]
   Genes: NME6

419. (No6) (HMR_7890No6)
   1.9841e-07 prot_P15531 [extracellular] + pmet_HMR_7890 [mitochondria] => ATP [mitochondria] + dCDP [mitochondria]
   Genes: NME1

420. (No7) (HMR_7890No7)
   1.9841e-07 prot_P22392 [extracellular] + pmet_HMR_7890 [mitochondria] => ATP [mitochondria] + dCDP [mitochondria]
   Genes: NME2

421. (arm) (arm_HMR_7893)
   ADP + ITP => pmet_HMR_7893  (nucleus)
   Genes: NME1-NME2 or NME1 or NME2

422. (No1) (HMR_7893No1)
   1.9841e-07 prot_P15531 [extracellular] + pmet_HMR_7893 [nucleus] => ATP [nucleus] + IDP [nucleus]
   Genes: NME1

423. (reversible) (arm) (arm_HMR_7893_REV)
   ATP + IDP => pmet_HMR_7893_REV  (nucleus)
   Genes: NME1-NME2 or NME1 or NME2

424. (reversible) (No1) (HMR_7893_REVNo1)
   1.0522e-06 prot_P15531 [extracellular] + pmet_HMR_7893_REV [nucleus] => ADP [nucleus] + ITP [nucleus]
   Genes: NME1

425. (reversible) (No2) (HMR_7893_REVNo2)
   1.0522e-06 prot_P22392 [extracellular] + pmet_HMR_7893_REV [nucleus] => ADP [nucleus] + ITP [nucleus]
   Genes: NME2

426. (No2) (HMR_7893No2)
   1.9841e-07 prot_P22392 [extracellular] + pmet_HMR_7893 [nucleus] => ATP [nucleus] + IDP [nucleus]
   Genes: NME2

427. (No1) (HMR_8477No1)
   ADP [mitochondria] + dCMP [mitochondria] + H+ [mitochondria] + 8.5208e-05 prot_P27707 [extracellular] => ATP [mitochondria] + deoxycytidine [mitochondria]
   Genes: DCK

428. (reversible) (No1) (HMR_8477_REVNo1)
   ATP [mitochondria] + deoxycytidine [mitochondria] + 0.00069444 prot_P27707 [extracellular] => ADP [mitochondria] + dCMP [mitochondria] + H+ [mitochondria]
   Genes: DCK

429. (No1) (HMR_8486No1)
   adenosine [cytosol] + Pi [cytosol] + 0.0001634 prot_P00491 [extracellular] => adenine [cytosol] + ribose-1-phosphate [cytosol]
   Genes: PNP

430. (reversible) (No1) (HMR_8486_REVNo1)
   adenine [cytosol] + ribose-1-phosphate [cytosol] + 2.5253e-06 prot_P00491 [extracellular] => adenosine [cytosol] + Pi [cytosol]
   Genes: PNP